ModelinRefCondition_fprica (SystemsBioinformatics/cbmpy): Threonine and Lysine Metabolism
Organism: an organism or community that the file does not name
10 reactions.
The model file names no subsystems; reactions are grouped by the subsystem or pathway that their identifiers have in BiGG, VMH, KEGG or MetaCyc, so a group may be only a fragment of its pathway.

1. homoserine kinase (HSK), EC 2.7.1.39
   ATP + L-Homoserine -> ADP + H+ + O-Phospho-L-homoserine  (cytosol)

2. threonine synthase (THRS), EC 4.2.3.1
   H2O + O-Phospho-L-homoserine -> Phosphate + L-Threonine  (cytosol)

3. succinyl-diaminopimelate desuccinylase (SDPDS), EC 3.5.1.18
   H2O + N-Succinyl-LL-2,6-diaminoheptanedioate -> LL-2,6-Diaminoheptanedioate + Succinate  (cytosol)

4. diaminopimelate epimerase (DAPE), EC 5.1.1.7
   LL-2,6-Diaminoheptanedioate <-> meso-2,6-Diaminoheptanedioate  (cytosol)

5. diaminopimelate decarboxylase (DAPDC), EC 4.1.1.20
   H+ + meso-2,6-Diaminoheptanedioate -> CO2 + L-Lysine  (cytosol)

6. lysine decarboxylase (LYSDC), EC 4.1.1.18
   H+ + L-Lysine -> CO2 + 1,5-Diaminopentane  (cytosol)

7. succinyldiaminopimelate transaminase (SDPTA), EC 2.6.1.17
   2-Oxoglutarate + N-Succinyl-LL-2,6-diaminoheptanedioate <-> L-Glutamate + N-Succinyl-2-L-amino-6-oxoheptanedioate  (cytosol)

8. dihydrodipicolinate synthase (DHDPS)
   Pyruvate + L-Aspartate 4-semialdehyde -> H+ + 2 H2O + 2,3-Dihydrodipicolinate  (cytosol)

9. dihydrodipicolinate reductase (NADPH) (DHDPRy), EC 1.3.1.26
   H+ + NADPH + 2,3-Dihydrodipicolinate -> NADP+ + 2,3,4,5-Tetrahydrodipicolinate  (cytosol)

10. tetrahydrodipicolinate succinylase (THDPS), EC 2.3.1.117
   H2O + 2,3,4,5-Tetrahydrodipicolinate + Succinyl-CoA -> CoA + N-Succinyl-2-L-amino-6-oxoheptanedioate  (cytosol)